Glycine, serine, alanine, and threonine metabolism in Streptococcus pneumoniae GA62331
Subsystem of AGORA2 Streptococcus pneumoniae GA62331, a genome-scale metabolic model of Streptococcus pneumoniae GA62331, version 2.01. It holds 12 reactions and 10 genes.

1. aspartate kinase, irreversible
   L-aspartate + ATP -> 4-Phospho-L-aspartate + ADP  (cytosol)
   Genes: 1131630.3.470.peg

2. aspartate-semialdehyde dehydrogenase, EC 1.2.1.11
   L-Aspartate 4-semialdehyde + Nicotinamide adenine dinucleotide phosphate + hydrogenphosphate <-> 4-Phospho-L-aspartate + proton + Nicotinamide adenine dinucleotide phosphate - reduced  (cytosol)
   Genes: 1131630.3.1054_2.peg

3. Choline sulfate sulfohydrolase, EC 3.1.6.6
   Choline sulfate + Water -> Choline + proton + sulfate  (cytosol)
   Genes: CN35_RS12090

4. homoserine dehydrogenase (NADH), EC 1.1.1.3
   L-homoserine + Nicotinamide adenine dinucleotide <-> L-Aspartate 4-semialdehyde + proton + Nicotinamide adenine dinucleotide - reduced  (cytosol)
   Genes: 1131630.3.1370.peg

5. homoserine dehydrogenase (NADPH), EC 1.1.1.3
   L-homoserine + Nicotinamide adenine dinucleotide phosphate <-> L-Aspartate 4-semialdehyde + proton + Nicotinamide adenine dinucleotide phosphate - reduced  (cytosol)
   Genes: 1131630.3.1370.peg

6. homoserine kinase, EC 2.7.1.39
   ATP + L-homoserine -> ADP + proton + O-phosphonato-L-homoserine(2-)  (cytosol)
   Genes: 1131630.3.1369_6.peg

7. Threonine Synthase, EC 4.2.3.1
   Water + O-phosphonato-L-homoserine(2-) -> hydrogenphosphate + L-threonine  (cytosol)
   Genes: 1131630.3.2125.peg

8. L-Threonine Deaminase, EC 4.3.1.19
   L-threonine -> 2-Oxobutanoate + Ammonium  (cytosol)
   Genes: 1131630.3.505_1.peg

9. 3-Phospho-D-glycerateNAD+ 2-oxidoreductase, EC 1.1.1.95
   3-Phospho-D-glycerate + Nicotinamide adenine dinucleotide <-> 3-phosphonatooxypyruvate(3-) + proton + Nicotinamide adenine dinucleotide - reduced  (cytosol)

10. Phosphoserine Transaminase, EC 2.6.1.52
   3-phosphonatooxypyruvate(3-) + L-glutamate -> 2-Oxoglutarate + O-Phospho-L-serine  (cytosol)

11. Phosphoserine Phosphatase (L-Serine), EC 3.1.3.3
   Water + O-Phospho-L-serine -> hydrogenphosphate + L-serine  (cytosol)
   Genes: 1131630.3.1148_4.peg or 1131630.3.1149_4.peg

12. Glycine Hydroxymethyltransferase, Reversible, EC 2.1.2.1
   L-serine + 5,6,7,8-Tetrahydrofolate <-> Glycine + Water + 5,10-Methylenetetrahydrofolate  (cytosol)
   Genes: 1131630.3.1064.peg